SRR9206203.asm1 (Gibbons-Lab/2021_microbiome_course_data): Folate biosynthesis
Organism: an organism or community that the file does not name
6 reactions and 4 genes.
The model file names no subsystems; reactions are grouped by the subsystem or pathway that their identifiers have in BiGG, VMH, KEGG or MetaCyc, so a group may be only a fragment of its pathway.

- 4-aminobenzoate-glutamate + H2O + H+ ⇌ 4-Aminobenzoate + D-Glutamate in the cytosol. DACL, no gene assigned.
- 2 Amino 4 hydroxy 6 hydroxymethyl 7 8 dihydropteridine + 4-Aminobenzoate → Dihydropteroate + H2O in the cytosol. Dihydropteroate synthase, encoded by k141_428_55. MetaNetX MNXR142732.
- Folate + H+ + NADH → 7,8-Dihydrofolate + NAD+ in the cytosol. Dihydrofolate:NAD+ oxidoreductase (EC 1.5.1.3), encoded by k141_413_214. KEGG R02235; MetaNetX MNXR97399.
- Dihydroneopterin → 2 Amino 4 hydroxy 6 hydroxymethyl 7 8 dihydropteridine + Glycolaldehyde in the cytosol. Dihydroneopterin aldolase, encoded by k141_26_12 or k141_508_53. MetaNetX MNXR138235.
- Folate + 2 H+ + 2 NADH → 2 NAD+ + 5,6,7,8-Tetrahydrofolate in the cytosol. 5,6,7,8-Tetrahydrofolate:NAD+ oxidoreductase (EC 1.5.1.3), encoded by k141_413_214. KEGG R00937; MetaNetX MNXR104809.
- Folate + 2 H+ + 2 NADPH → 2 NADP+ + 5,6,7,8-Tetrahydrofolate in the cytosol. 5,6,7,8-Tetrahydrofolate:NADP+ oxidoreductase (EC 1.5.1.3), encoded by k141_413_214. KEGG R00940; MetaNetX MNXR104810.